Cardiolipin Biosynthesis CL(i-12:0/i-12:0/i-15:0/18:2(9Z,11Z)) (SMP0051224, PW052132)

Organism: Homo sapiens
Category: Disease

Summary
Cardiolipin (CL) is an important component of the inner mitochondrial membrane where it constitutes about 20% of the total lipid composition. It is essential for the optimal function of numerous enzymes that are involved in mitochondrial energy metabolism. (Wikipedia) Cardiolipin biosynthesis occurs mainly in the mitochondria, but there also exists an alternative synthesis route for CDP-diacylglycerol that takes place in the endoplasmic reticulum. This second route may supplement this pathway. All membrane-localized enzymes are coloured dark green in the image. First, dihydroxyacetone phosphate (or glycerone phosphate) from glycolysis is used by the cytosolic enzyme glycerol-3-phosphate dehydrogenase [NAD(+)] to synthesize sn-glycerol 3-phosphate. Second, the mitochondrial outer membrane enzyme glycerol-3-phosphate acyltransferase esterifies an acyl-group to the sn-1 position of sn-glycerol 3-phosphate to form 1-acyl-sn-glycerol 3-phosphate (lysophosphatidic acid or LPA). Third, the enzyme 1-acyl-sn-glycerol-3-phosphate acyltransferase converts LPA into phosphatidic acid (PA or 1,2-diacyl-sn-glycerol 3-phosphate) by esterifying an acyl-group to the sn-2 position of the glycerol backbone. PA is then transferred to the inner mitochondrial membrane to continue cardiolipin synthesis. Fourth, magnesium-dependent phosphatidate cytidylyltransferase catalyzes the conversion of PA into CDP-diacylglycerol. Fifth, CDP-diacylglycerol--glycerol-3-phosphate 3-phosphatidyltransferase synthesizes phosphatidylglycerophosphate (PGP). Sixth, phosphatidylglycerophosphatase and protein-tyrosine phosphatase dephosphorylates PGP to form phosphatidylglycerol (PG). Last, cardiolipin synthase catalyzes the synthesis of cardiolipin by transferring a phosphatidyl group from a second CDP-diacylglycerol to PG. It requires a divalent metal cation cofactor. Newly synthesized cardiolipins undergo remodeling, a process carried out by the enzyme tafazzin. A mutated tafazzin gene disrupts this post-synthetic remodeling and causes Barth syndrome (BTHS), an X-linked human disease (PMID: 16973164). BTHS patients seem to lack acyl specificity and consequently, many potential cardiolipin species can exist (PMID: 16226238).

Reactions
1. NADH + Dihydroxyacetone phosphate + Hydrogen Ion => NAD + Glycerol 3-phosphate; catalyst: Glycerol-3-phosphate dehydrogenase [NAD(+)], cytoplasmic (GPD1)
2. Isododecanoyl-CoA + Glycerol 3-phosphate => Coenzyme A + LPA(i-12:0/0:0); catalyst: Glycerol-3-phosphate acyltransferase 1, mitochondrial (GPAM)
3. LPA(i-12:0/0:0) + Isododecanoyl-CoA => Coenzyme A + PA(i-12:0/i-12:0); catalyst: 1-acyl-sn-glycerol-3-phosphate acyltransferase epsilon (AGPAT5)
4. PA(i-12:0/i-12:0) + Cytidine triphosphate => Pyrophosphate + CDP-DG(i-12:0/i-12:0); catalyst: Phosphatidate cytidylyltransferase 2 (CDS2); EC 2.7.7.41
5. CDP-DG(i-12:0/i-12:0) + Glycerol 3-phosphate => Cytidine monophosphate + PGP(i-12:0/i-12:0); catalyst: CDP-diacylglycerol--glycerol-3-phosphate 3-phosphatidyltransferase, mitochondrial (PGS1); EC 2.7.8.5
6. Water + PGP(i-12:0/i-12:0) => PG(i-12:0/i-12:0) + Phosphate; catalyst: Phosphatidylglycerophosphatase and protein-tyrosine phosphatase 1 (PTPMT1)
7. PG(i-12:0/i-12:0) + CDP-DG(i-15:0/18:2(9Z,11Z)) => Cytidine monophosphate + CL(i-12:0/i-12:0/i-15:0/18:2(9Z,11Z)); catalyst: Cardiolipin synthase (CRLS1)

Linked pathways
Glycolysis via Dihydroxyacetone phosphate

Proteins
Phosphatidate cytidylyltransferase 2 (CDS2, O95674); Cardiolipin synthase (CRLS1, Q9UJA2); CDP-diacylglycerol--glycerol-3-phosphate 3-phosphatidyltransferase, mitochondrial (PGS1, Q32NB8); Glycerol-3-phosphate acyltransferase 1, mitochondrial (GPAM, Q9HCL2); Glycerol-3-phosphate dehydrogenase [NAD(+)], cytoplasmic (GPD1, P21695); Phosphatidylglycerophosphatase and protein-tyrosine phosphatase 1 (PTPMT1, Q8WUK0); 1-acyl-sn-glycerol-3-phosphate acyltransferase epsilon (AGPAT5, Q9NUQ2)

Metabolites
CDP-DG(i-12:0/i-12:0); CDP-DG(i-15:0/18:2(9Z,11Z)); CL(i-12:0/i-12:0/i-15:0/18:2(9Z,11Z)); Coenzyme A; Cytidine monophosphate; Cytidine triphosphate; Dihydroxyacetone phosphate; Glycerol 3-phosphate; Hydrogen Ion; Isododecanoyl-CoA; LPA(i-12:0/0:0); NAD; NADH; PA(i-12:0/i-12:0); PG(i-12:0/i-12:0); PGP(i-12:0/i-12:0); Phosphate; Pyrophosphate; Water

References
PMID 16678169, PMID 21173190, PMID 22409430, PMID 18238778, PMID 16460752, PMID 24549054, PMID 7772607, PMID 14702039, PMID 17974005